Transport of unknown mechanism in an organism or community that the file does not name
Subsystem of SRR9205684.asm1 (Gibbons-Lab/2021_microbiome_course_data), a genome-scale metabolic model of an organism or community that the file does not name. It holds 6 reactions and 1 gene.
The model file names no subsystems; reactions are grouped by the subsystem or pathway that their identifiers have in BiGG, VMH, KEGG or MetaCyc, so a group may be only a fragment of its pathway.

reaction | equation | compartment | EC | gene rule | PMID
ADtr: Acetamide transport, extracellular | Acetamide [extracellular space] => Acetamide [cytosol] | several | - | - | -
BTNTe: Release of biotin across the basolatral membrane | Biotin [cytosol] <=> Biotin [extracellular space] | several | - | - | -
DH23t | 2,3-Dihydroxybenzoate [cytosol] + H+ [cytosol] => 2,3-dihydroxybenzoate [extracellular space] | several | - | - | -
HAMt | Hydroxylamine [extracellular space] => Hydroxylamine [cytosol] | several | - | - | -
IBTOLt | Isobutanol [cytosol] => Isobutanol [extracellular space] | several | - | - | -
PIt: Inorganic phosphate exchange, diffusion | Phosphate [cytosol] => Phosphate [extracellular space] | several | - | k141_96_227 | -